EMBL GEMs Facklamia hominis CCUG 36813: Arginine and proline metabolism
Organism: Facklamia hominis CCUG 36813
3 reactions and 3 genes.
The model file names no subsystems; reactions are grouped by the subsystem or pathway that their identifiers have in BiGG, VMH, KEGG or MetaCyc, so a group may be only a fragment of its pathway.

- Carbamoyl phosphate + Ornithine ⇌ L-Citrulline + H+ + Phosphate in the cytosol. Ornithine carbamoyltransferase (EC 2.1.3.3), encoded by argF.
- Ornithine → Ammonium + L-Proline in the cytosol. Ornithine cyclodeaminase (EC 4.3.1.12), encoded by WP_081580736.1.
- H2O + Nicotinamide adenine dinucleotide phosphate + Succinic semialdehyde → 2 H+ + Nicotinamide adenine dinucleotide phosphate - reduced + Succinate in the cytosol. Succinate-semialdehyde dehydrogenase (NADP) (EC 1.2.1.79), encoded by HMPREF9706_RS07990.

Genes: argF, WP_081580736.1, HMPREF9706_RS07990